A KEGG organism pathway
Organism: Paraburkholderia fungorum (Prokaryotes > Bacteria > Betaproteobacteria > Paraburkholderia) (part 1 of 2)
The steps and any description are KEGG's general ones. This genome's genes are matched to them by orthology.

## Reaction sequence 1
1. L-Glutamate => L-Glutamyl-tRNA(Glu). tRNA(Glu) + L-Glutamate + ATP <=> L-Glutamyl-tRNA(Glu) + Diphosphate + AMP (R05578, EC 6.1.1.17). Catalysed by glutamyl-tRNA synthetase: gltX (OI25_3099).
2. L-Glutamyl-tRNA(Glu) => (S)-4-Amino-5-oxopentanoate. L-Glutamyl-tRNA(Glu) + NADPH + H+ <=> (S)-4-Amino-5-oxopentanoate + tRNA(Glu) + NADP+ (R04109, EC 1.2.1.70). Catalysed by glutamyl-tRNA reductase: hemA (OI25_1888).
3. (S)-4-Amino-5-oxopentanoate => 5-Aminolevulinate. 5-Aminolevulinate <=> (S)-4-Amino-5-oxopentanoate (R02272, EC 5.4.3.8). Catalysed by glutamate-1-semialdehyde 2,1-aminomutase: hemL (OI25_2325), OI25_3608.
4. 5-Aminolevulinate => Porphobilinogen. 2 5-Aminolevulinate <=> Porphobilinogen + 2 H2O (R00036, EC 4.2.1.24). Catalysed by porphobilinogen synthase: OI25_1796.
5. Porphobilinogen => Hydroxymethylbilane. 4 Porphobilinogen + H2O <=> Hydroxymethylbilane + 4 Ammonia (R00084, EC 2.5.1.61). Catalysed by hydroxymethylbilane synthase: hemC (OI25_662).
6. Hydroxymethylbilane => Uroporphyrinogen III. Hydroxymethylbilane <=> Uroporphyrinogen III + H2O (R03165, EC 4.2.1.75). Catalysed by uroporphyrinogen III methyltransferase / synthase: OI25_661.
7. Uroporphyrinogen III => Coproporphyrinogen III. Uroporphyrinogen III <=> Coproporphyrinogen III + 4 CO2 (R03197, EC 4.1.1.37). Catalysed by uroporphyrinogen decarboxylase: hemE (OI25_1551).
8. Coproporphyrinogen III => Protoporphyrinogen IX. Coproporphyrinogen III + Oxygen <=> Protoporphyrinogen IX + 2 CO2 + 2 H2O (R03220, EC 1.3.3.3). Catalysed by coproporphyrinogen III oxidase: OI25_479. Alternatively: Coproporphyrinogen III + 2 S-Adenosyl-L-methionine <=> Protoporphyrinogen IX + 2 CO2 + 2 L-Methionine + 2 5'-Deoxyadenosine (R06895, EC 1.3.98.3). Catalysed by oxygen-independent coproporphyrinogen III oxidase: hemN (OI25_2302).
9. Protoporphyrinogen IX => Protoporphyrin. Protoporphyrinogen IX + 3 Acceptor <=> Protoporphyrin + 3 Reduced acceptor (R12605, EC 1.3.99.-). Catalysed by protoporphyrinogen IX oxidase: OI25_2037.
10. Protoporphyrin => Heme. Protoporphyrin + Fe2+ <=> Heme + 2 H+ (R00310, EC 4.98.1.1). Catalysed by protoporphyrin/coproporphyrin ferrochelatase: hemH (OI25_964).

## Reaction sequence 2
1. Uroporphyrinogen III => Precorrin 2. 2 S-Adenosyl-L-methionine + Uroporphyrinogen III <=> 2 S-Adenosyl-L-homocysteine + Precorrin 2 (R03194, EC 2.1.1.107). Catalysed by uroporphyrin-III C-methyltransferase: cobA (OI25_751); uroporphyrinogen III methyltransferase / synthase: OI25_661.
2. Precorrin 2 => Precorrin 3A. S-Adenosyl-L-methionine + Precorrin 2 <=> S-Adenosyl-L-homocysteine + Precorrin 3A + H+ (R03948, EC 2.1.1.130). Catalysed by precorrin-2/cobalt-factor-2 C20-methyltransferase: cobI (OI25_6986).
3. Precorrin 3A => Precorrin 3B. Precorrin 3A + Oxygen + NADH + H+ <=> Precorrin 3B + NAD+ + H2O (R05217, EC 1.14.13.83). Catalysed by precorrin-3B synthase: cobG (OI25_6988).
4. Precorrin 3B => Precorrin 4. S-Adenosyl-L-methionine + Precorrin 3B <=> S-Adenosyl-L-homocysteine + Precorrin 4 (R05180, EC 2.1.1.131). Catalysed by cobalt-precorrin 5A hydrolase / cobalt-factor III methyltransferase / precorrin-3B C17-methyltransferase: cobJ (OI25_6985).
5. Precorrin 4 => Precorrin 5. S-Adenosyl-L-methionine + Precorrin 4 <=> S-Adenosyl-L-homocysteine + Precorrin 5 (R05181, EC 2.1.1.133). Catalysed by precorrin-4/cobalt-precorrin-4 C11-methyltransferase: cobM (OI25_6991).
6. Precorrin 5 => Precorrin 6X. Precorrin 6X + Acetate + S-Adenosyl-L-homocysteine <=> Precorrin 5 + S-Adenosyl-L-methionine + H2O (R05219, EC 2.1.1.152). Catalysed by precorrin-6A synthase: cobF (OI25_4709).
7. Precorrin 6X => Precorrin 6Y. Precorrin 6Y + NADP+ <=> Precorrin 6X + NADPH + H+ (R05150, EC 1.3.1.54). Catalysed by precorrin-6A/cobalt-precorrin-6A reductase: OI25_6990.
8. Precorrin 6Y => Precorrin 8X. 2 S-Adenosyl-L-methionine + Precorrin 6Y <=> 2 S-Adenosyl-L-homocysteine + Precorrin 8X + CO2 (R05149, EC 2.1.1.132). Catalysed by precorrin-6B C5,15-methyltransferase / cobalt-precorrin-6B C5,C15-methyltransferase: cbiT (OI25_6989).
9. Precorrin 8X <=> Hydrogenobyrinate (R05177, EC 5.4.99.61). Catalysed by precorrin-8X/cobalt-precorrin-8 methylmutase: OI25_6987.
10. Hydrogenobyrinate => Hydrogenobyrinate a,c diamide. Hydrogenobyrinate + 2 L-Glutamine + 2 ATP + 2 H2O <=> Hydrogenobyrinate a,c diamide + 2 Orthophosphate + 2 L-Glutamate + 2 ADP (R05224, EC 6.3.5.9). Catalysed by cobyrinic acid a,c-diamide synthase: OI25_4088.
11. Hydrogenobyrinate a,c diamide => Cob(II)yrinate a,c diamide. Hydrogenobyrinate a,c diamide + Cobalt ion + ATP + H2O <=> Cob(II)yrinate a,c diamide + Orthophosphate + ADP + H+ (R05227, EC 6.6.1.2). Catalysed by cobaltochelatase CobN: cobN (OI25_4084); cobaltochelatase CobS: OI25_4386, OI25_7035, OI25_8131; cobaltochelatase CobT: OI25_4385.

## Reaction sequence 3
1. Cob(II)yrinate a,c diamide => Adenosyl cobyrinate a,c diamide. 2 ATP + 2 Cob(II)yrinate a,c diamide + [Reduced NADPH---hemoprotein reductase] <=> 2 Triphosphate + 2 Adenosyl cobyrinate a,c diamide + [Oxidized NADPH---hemoprotein reductase] (R12184, EC 2.5.1.17). Catalysed by cob(I)alamin adenosyltransferase: OI25_976; cob(I)alamin adenosyltransferase: cobO (OI25_4087).
2. Adenosyl cobyrinate a,c diamide => Adenosyl cobyrinate hexaamide. Adenosyl cobyrinate a,c diamide + 4 L-Glutamine + 4 ATP + 4 H2O <=> Adenosyl cobyrinate hexaamide + 4 L-Glutamate + 4 Orthophosphate + 4 ADP (R05225, EC 6.3.5.10). Catalysed by adenosylcobyric acid synthase: cobQ (OI25_723).
3. Adenosyl cobyrinate hexaamide => Adenosyl cobinamide. ATP + Adenosyl cobyrinate hexaamide + (R)-1-Aminopropan-2-ol <=> ADP + Orthophosphate + Adenosyl cobinamide (R07302, EC 6.3.1.10). Catalysed by cobalamin biosynthesis protein CobC: OI25_726; adenosylcobinamide-phosphate synthase: OI25_2448, cobD (OI25_725).
4. Adenosyl cobinamide => Adenosyl cobinamide phosphate. Adenosyl cobinamide + ATP <=> Adenosyl cobinamide phosphate + ADP (R05221, EC 2.7.1.156). Catalysed by adenosylcobinamide kinase / adenosylcobinamide-phosphate guanylyltransferase: OI25_724. Alternatively: Adenosyl cobinamide + GTP <=> Adenosyl cobinamide phosphate + GDP (R06558, EC 2.7.1.156). Catalysed by adenosylcobinamide kinase / adenosylcobinamide-phosphate guanylyltransferase: OI25_724.
- Alternative to steps 3-4: Adenosyl cobyrinate hexaamide => Adenosyl cobinamide phosphate. Adenosyl cobyrinate hexaamide + D-1-Aminopropan-2-ol O-phosphate + ATP <=> Adenosyl cobinamide phosphate + ADP + Orthophosphate (R06529, EC 6.3.1.10). Catalysed by cobalamin biosynthesis protein CobC: OI25_726; adenosylcobinamide-phosphate synthase: OI25_2448, cobD.
5. Adenosyl cobinamide phosphate => Adenosine-GDP-cobinamide. Adenosyl cobinamide phosphate + GTP <=> Adenosine-GDP-cobinamide + Diphosphate (R05222, EC 2.7.7.62). Catalysed by adenosylcobinamide kinase / adenosylcobinamide-phosphate guanylyltransferase: OI25_724.
6. New starting compound: Dimethylbenzimidazole => N1-(5-Phospho-alpha-D-ribosyl)-5,6-dimethylbenzimidazole. Nicotinate D-ribonucleotide + Dimethylbenzimidazole <=> Nicotinate + N1-(5-Phospho-alpha-D-ribosyl)-5,6-dimethylbenzimidazole + H+ (R04148, EC 2.4.2.21). Catalysed by nicotinate-nucleotide--dimethylbenzimidazole phosphoribosyltransferase: cobT (OI25_731).
7. N1-(5-Phospho-alpha-D-ribosyl)-5,6-dimethylbenzimidazole => alpha-Ribazole. N1-(5-Phospho-alpha-D-ribosyl)-5,6-dimethylbenzimidazole + H2O <=> alpha-Ribazole + Orthophosphate (R04594, EC 3.1.3.73). Catalysed by alpha-ribazole phosphatase: cobC (OI25_729).
8. Adenosine-GDP-cobinamide + alpha-Ribazole => Cobamide coenzyme. Cobamide coenzyme + GMP <=> Adenosine-GDP-cobinamide + alpha-Ribazole (R05223, EC 2.7.8.26). Catalysed by adenosylcobinamide-GDP ribazoletransferase: cobS (OI25_730).

## Reaction sequence 4
1. Chorismate <=> 4-Hydroxybenzoate. 4-Hydroxybenzoate + Pyruvate <=> Chorismate (R01302, EC 4.1.3.40). Catalysed by chorismate lyase: OI25_540.
2. 4-Hydroxybenzoate + all-trans-Polyprenyl diphosphate => 4-Hydroxy-3-polyprenylbenzoate. all-trans-Polyprenyl diphosphate + 4-Hydroxybenzoate <=> 4-Hydroxy-3-polyprenylbenzoate + Diphosphate (R05000, EC 2.5.1.39). Catalysed by 4-hydroxybenzoate polyprenyltransferase: ubiA (OI25_983).
3. 4-Hydroxy-3-polyprenylbenzoate => 2-Polyprenylphenol. 2-Polyprenylphenol + CO2 <=> 4-Hydroxy-3-polyprenylbenzoate (R04985, EC 4.1.1.98). Catalysed by 4-hydroxy-3-polyprenylbenzoate decarboxylase: OI25_2316; flavin prenyltransferase: OI25_1884, OI25_5604.
4. 2-Polyprenylphenol => 2-Polyprenyl-6-hydroxyphenol. 2-Polyprenylphenol + NADPH + H+ + Oxygen <=> 2-Polyprenyl-6-hydroxyphenol + NADP+ + H2O (R08768, EC 1.14.13.240). Catalysed by 2-polyprenylphenol 6-hydroxylase: OI25_1906.
5. 2-Polyprenyl-6-hydroxyphenol => 2-Polyprenyl-6-methoxyphenol. 2-Polyprenyl-6-hydroxyphenol + S-Adenosyl-L-methionine <=> 2-Polyprenyl-6-methoxyphenol + S-Adenosyl-L-homocysteine (R08769, EC 2.1.1.222). Catalysed by 2-polyprenyl-6-hydroxyphenyl methylase / 3-demethylubiquinone-9 3-methyltransferase: ubiG (OI25_2408).
6. 2-Polyprenyl-6-methoxyphenol => 2-Methoxy-6-all-trans-polyprenyl-1,4-benzoquinol. 2-Polyprenyl-6-methoxyphenol + Oxygen <=> 2-Methoxy-6-all-trans-polyprenyl-1,4-benzoquinol + H2O (R12658, EC 1.14.13.-). Catalysed by 2-octaprenyl-6-methoxyphenol hydroxylase: OI25_2075.
7. 2-Methoxy-6-all-trans-polyprenyl-1,4-benzoquinol => 5-Methoxy-2-methyl-3-(all-trans-polyprenyl)benzene-1,4-diol. S-Adenosyl-L-methionine + 2-Methoxy-6-all-trans-polyprenyl-1,4-benzoquinol <=> S-Adenosyl-L-homocysteine + 5-Methoxy-2-methyl-3-(all-trans-polyprenyl)benzene-1,4-diol (R09737, EC 2.1.1.201). Catalysed by demethylmenaquinone methyltransferase / 2-methoxy-6-polyprenyl-1,4-benzoquinol methylase: OI25_1062.
8. 5-Methoxy-2-methyl-3-(all-trans-polyprenyl)benzene-1,4-diol => 3-Demethylubiquinol. 5-Methoxy-2-methyl-3-(all-trans-polyprenyl)benzene-1,4-diol + Reduced acceptor + Oxygen <=> 3-Demethylubiquinol + Acceptor + H2O (R12067, EC 1.14.99.60). Catalysed by 3-demethoxyubiquinol 3-hydroxylase: OI25_1936.
9. 3-Demethylubiquinol => Ubiquinol. S-Adenosyl-L-methionine + 3-Demethylubiquinol <=> S-Adenosyl-L-homocysteine + Ubiquinol (R12657, EC 2.1.1.64). Catalysed by 2-polyprenyl-6-hydroxyphenyl methylase / 3-demethylubiquinone-9 3-methyltransferase: ubiG.

## Reaction sequence 5
1. L-Aspartate => Iminoaspartate. L-Aspartate + Oxygen <=> Iminoaspartate + Hydrogen peroxide (R00481, EC 1.4.3.16). Catalysed by L-aspartate oxidase: nadB (OI25_2272). Alternatively: L-Aspartate + NAD+ <=> Iminoaspartate + NADH + H+ (R07410, EC 1.4.1.21). Catalysed by aspartate dehydrogenase: OI25_5072, OI25_5516. Alternatively: L-Aspartate + NADP+ <=> Iminoaspartate + NADPH + H+ (R07407, EC 1.4.1.21). Catalysed by aspartate dehydrogenase: OI25_5072, OI25_5516.
2. Iminoaspartate => Quinolinate. Quinolinate + 2 H2O + Orthophosphate <=> Iminoaspartate + Glycerone phosphate (R04292, EC 2.5.1.72). Catalysed by quinolinate synthase: nadA (OI25_2270).
3. Quinolinate => Nicotinate D-ribonucleotide. Nicotinate D-ribonucleotide + Diphosphate + CO2 <=> Quinolinate + 5-Phospho-alpha-D-ribose 1-diphosphate (R03348, EC 2.4.2.19). Catalysed by nicotinate-nucleotide pyrophosphorylase (carboxylating): nadC (OI25_2271).
4. Nicotinate D-ribonucleotide => Deamino-NAD+. ATP + Nicotinate D-ribonucleotide <=> Diphosphate + Deamino-NAD+ (R03005, EC 2.7.7.18). Catalysed by nicotinate-nucleotide adenylyltransferase: OI25_480.
5. Deamino-NAD+ => NAD+. ATP + Deamino-NAD+ + Ammonia <=> AMP + Diphosphate + NAD+ (R00189, EC 6.3.1.5). Catalysed by NAD+ synthase: nadE (OI25_4339). Alternatively: ATP + Deamino-NAD+ + L-Glutamine + H2O <=> AMP + Diphosphate + NAD+ + L-Glutamate (R00257, EC 6.3.5.1). Catalysed by NAD+ synthase (glutamine-hydrolysing): nadE (OI25_652).

## Reaction sequence 6 (genes listed for only part of it)
1. GTP => Formamidopyrimidine nucleoside triphosphate. GTP + H2O <=> Formamidopyrimidine nucleoside triphosphate (R00428, EC 3.5.4.16). Catalysed by GTP cyclohydrolase IA: OI25_5796, folE (OI25_6333); GTP cyclohydrolase IB: OI25_5237.
2. Formamidopyrimidine nucleoside triphosphate => 2,5-Diaminopyrimidine nucleoside triphosphate. Formamidopyrimidine nucleoside triphosphate + H2O <=> 2,5-Diaminopyrimidine nucleoside triphosphate + Formate (R05046, EC 3.5.4.16). Catalysed by GTP cyclohydrolase IA: OI25_5796, folE; GTP cyclohydrolase IB: OI25_5237.
3. 2,5-Diaminopyrimidine nucleoside triphosphate <=> 2,5-Diamino-6-(5'-triphosphoryl-3',4'-trihydroxy-2'-oxopentyl)-amino-4-oxopyrimidine (R05048, EC 3.5.4.16). Catalysed by GTP cyclohydrolase IA: OI25_5796, folE; GTP cyclohydrolase IB: OI25_5237.
4. 2,5-Diamino-6-(5'-triphosphoryl-3',4'-trihydroxy-2'-oxopentyl)-amino-4-oxopyrimidine => 7,8-Dihydroneopterin 3'-triphosphate. 7,8-Dihydroneopterin 3'-triphosphate + H2O <=> 2,5-Diamino-6-(5'-triphosphoryl-3',4'-trihydroxy-2'-oxopentyl)-amino-4-oxopyrimidine (R04639, EC 3.5.4.16). Catalysed by GTP cyclohydrolase IA: OI25_5796, folE; GTP cyclohydrolase IB: OI25_5237.
5. 7,8-Dihydroneopterin 3'-triphosphate => Dihydroneopterin phosphate. 7,8-Dihydroneopterin 3'-triphosphate + H2O <=> Dihydroneopterin phosphate + Diphosphate (R04638, EC 3.6.1.67). Catalysed by dihydroneopterin triphosphate diphosphatase: OI25_1054.
6. Dihydroneopterin phosphate => 7,8-Dihydroneopterin. Reaction R04621. No gene is listed for this step.
7. 7,8-Dihydroneopterin => 6-(Hydroxymethyl)-7,8-dihydropterin. 7,8-Dihydroneopterin <=> Glycolaldehyde + 6-(Hydroxymethyl)-7,8-dihydropterin (R03504, EC 4.1.2.25). Catalysed by 7,8-dihydroneopterin aldolase/epimerase/oxygenase: OI25_1694.
8. 6-(Hydroxymethyl)-7,8-dihydropterin => 6-Hydroxymethyl-7,8-dihydropterin diphosphate. ATP + 6-(Hydroxymethyl)-7,8-dihydropterin <=> AMP + 6-Hydroxymethyl-7,8-dihydropterin diphosphate (R03503, EC 2.7.6.3). Catalysed by 2-amino-4-hydroxy-6-hydroxymethyldihydropteridine diphosphokinase: folK (OI25_956).
9. From the product of step 7: 6-(Hydroxymethyl)-7,8-dihydropterin => Dihydropteroate. 6-(Hydroxymethyl)-7,8-dihydropterin + 4-Aminobenzoate <=> Dihydropteroate + H2O (R03066, EC 2.5.1.15). Catalysed by dihydropteroate synthase: folP (OI25_2565).
10. From the product of step 8: 6-Hydroxymethyl-7,8-dihydropterin diphosphate => Dihydropteroate. 6-Hydroxymethyl-7,8-dihydropterin diphosphate + 4-Aminobenzoate <=> Diphosphate + Dihydropteroate (R03067, EC 2.5.1.15). Catalysed by dihydropteroate synthase: folP.
11. Dihydropteroate => Dihydrofolate. ATP + Dihydropteroate + L-Glutamate <=> ADP + Orthophosphate + Dihydrofolate (R02237, EC 6.3.2.12, 6.3.2.17). Catalysed by dihydrofolate synthase / folylpolyglutamate synthase: folC (OI25_5294).
12. Dihydrofolate <=> Tetrahydrofolate. Tetrahydrofolate + NAD+ <=> Dihydrofolate + NADH + H+ (R00936, EC 1.5.1.3). Catalysed by dihydrofolate reductase: OI25_2456. Alternatively: Tetrahydrofolate + NADP+ <=> Dihydrofolate + NADPH + H+ (R00939, EC 1.5.1.3). Catalysed by dihydrofolate reductase: OI25_2456.

## Reaction sequence 7
1. UMP <=> UDP. ATP + UMP <=> ADP + UDP (R00158, EC 2.7.4.22). Catalysed by uridylate kinase: pyrH (OI25_3146).
2. UDP <=> UTP. ATP + UDP <=> ADP + UTP (R00156, EC 2.7.4.6). Catalysed by nucleoside-diphosphate kinase: OI25_2888.
3. UTP => CTP. ATP + UTP + Ammonia <=> ADP + Orthophosphate + CTP (R00571, EC 6.3.4.2). Catalysed by CTP synthase: pyrG (OI25_2870). Alternatively: ATP + UTP + L-Glutamine + H2O <=> ADP + Orthophosphate + CTP + L-Glutamate (R00573, EC 6.3.4.2). Catalysed by CTP synthase: pyrG.
4. CTP <=> CDP. ATP + CDP <=> ADP + CTP (R00570, EC 2.7.4.6). Catalysed by nucleoside-diphosphate kinase: OI25_2888.

## Reaction sequence 8
1. L-Valine <=> 3-Methyl-2-oxobutanoic acid. L-Valine + 2-Oxoglutarate <=> 3-Methyl-2-oxobutanoic acid + L-Glutamate (R01214, EC 2.6.1.42). Catalysed by branched-chain amino acid aminotransferase: ilvE (OI25_2138).
2. 3-Methyl-2-oxobutanoic acid => 2-Dehydropantoate. 5,10-Methylenetetrahydrofolate + 3-Methyl-2-oxobutanoic acid + H2O <=> Tetrahydrofolate + 2-Dehydropantoate (R01226, EC 2.1.2.11). Catalysed by 3-methyl-2-oxobutanoate hydroxymethyltransferase: panB (OI25_958).
3. 2-Dehydropantoate => (R)-Pantoate. (R)-Pantoate + NADP+ <=> 2-Dehydropantoate + NADPH + H+ (R02472, EC 1.1.1.169). Catalysed by 2-dehydropantoate 2-reductase: OI25_3990, OI25_4565, OI25_6006, OI25_6411, OI25_6978, OI25_7354.
4. New starting compound: L-Aspartate => beta-Alanine. L-Aspartate <=> beta-Alanine + CO2 (R00489, EC 4.1.1.11). Catalysed by aspartate 1-decarboxylase: panD (OI25_719).
5. (R)-Pantoate + beta-Alanine => Pantothenate. ATP + (R)-Pantoate + beta-Alanine <=> AMP + Diphosphate + Pantothenate (R02473, EC 6.3.2.1). Catalysed by pantoate--beta-alanine ligase: panC (OI25_718).

## Reaction sequence 9
1. Pantothenate => D-4'-Phosphopantothenate. ATP + Pantothenate <=> ADP + D-4'-Phosphopantothenate (R03018, EC 2.7.1.33). Catalysed by type III pantothenate kinase: coaX (OI25_1213).
2. D-4'-Phosphopantothenate => (R)-4'-Phosphopantothenoyl-L-cysteine. CTP + D-4'-Phosphopantothenate + L-Cysteine <=> CMP + Diphosphate + (R)-4'-Phosphopantothenoyl-L-cysteine (R04231, EC 6.3.2.5). Catalysed by phosphopantothenoylcysteine decarboxylase / phosphopantothenate---cysteine ligase: coaBC (OI25_2262).
3. (R)-4'-Phosphopantothenoyl-L-cysteine => Pantetheine 4'-phosphate. (R)-4'-Phosphopantothenoyl-L-cysteine <=> Pantetheine 4'-phosphate + CO2 (R03269, EC 4.1.1.36). Catalysed by phosphopantothenoylcysteine decarboxylase / phosphopantothenate---cysteine ligase: coaBC.
4. Pantetheine 4'-phosphate => Dephospho-CoA. ATP + Pantetheine 4'-phosphate <=> Diphosphate + Dephospho-CoA (R03035, EC 2.7.7.3). Catalysed by pantetheine-phosphate adenylyltransferase: coaD (OI25_1125).
5. Dephospho-CoA => CoA. ATP + Dephospho-CoA <=> ADP + CoA (R00130, EC 2.7.1.24). Catalysed by dephospho-CoA kinase: coaE (OI25_1962).

## Reaction sequence 10
1. Pimeloyl-[acyl-carrier protein] => 8-Amino-7-oxononanoate. Pimeloyl-[acyl-carrier protein] + L-Alanine <=> 8-Amino-7-oxononanoate + Acyl-carrier protein + CO2 (R10124, EC 2.3.1.47). Catalysed by 8-amino-7-oxononanoate synthase: bioF (OI25_1244).
2. New starting compound: Pimeloyl-CoA => 8-Amino-7-oxononanoate. Pimeloyl-CoA + L-Alanine <=> 8-Amino-7-oxononanoate + CoA + CO2 (R03210, EC 2.3.1.47). Catalysed by 8-amino-7-oxononanoate synthase: bioF.
3. 8-Amino-7-oxononanoate => 7,8-Diaminononanoate. S-Adenosyl-L-methionine + 8-Amino-7-oxononanoate <=> S-Adenosyl-4-methylthio-2-oxobutanoate + 7,8-Diaminononanoate (R03231, EC 2.6.1.62). Catalysed by adenosylmethionine---8-amino-7-oxononanoate aminotransferase: bioA (OI25_1243).
4. 7,8-Diaminononanoate => Dethiobiotin. ATP + 7,8-Diaminononanoate + CO2 <=> ADP + Orthophosphate + Dethiobiotin (R03182, EC 6.3.3.3). Catalysed by dethiobiotin synthetase: bioD (OI25_1245).
5. Dethiobiotin => Biotin. Dethiobiotin + Sulfur donor + 2 S-Adenosyl-L-methionine + 2 e- + 2 H+ <=> Biotin + 2 L-Methionine + 2 5'-Deoxyadenosine (R01078, EC 2.8.1.6). Catalysed by biotin synthase: bioB (OI25_1246).

## Reaction sequence 11
1. GTP => (8S)-3',8-Cyclo-7,8-dihydroguanosine 5'-triphosphate. GTP + S-Adenosyl-L-methionine + Reduced acceptor <=> (8S)-3',8-Cyclo-7,8-dihydroguanosine 5'-triphosphate + 5'-Deoxyadenosine + L-Methionine + Acceptor (R09394, EC 4.1.99.22). Catalysed by GTP 3',8-cyclase: moaA (OI25_2498).
2. (8S)-3',8-Cyclo-7,8-dihydroguanosine 5'-triphosphate => Precursor Z. (8S)-3',8-Cyclo-7,8-dihydroguanosine 5'-triphosphate + H2O <=> Precursor Z + Diphosphate (R11372, EC 4.6.1.17). Catalysed by cyclic pyranopterin monophosphate synthase: moaC (OI25_2131).
3. Precursor Z => Molybdopterin. Precursor Z + 2 Thiocarboxy-[sulfur-carrier protein] <=> Molybdopterin + 2 Sulfur-carrier protein (R09395, EC 2.8.1.12). Catalysed by molybdopterin synthase catalytic subunit: OI25_3358.
4. Molybdopterin => Adenylated molybdopterin. ATP + Molybdopterin <=> Diphosphate + Adenylated molybdopterin (R09726, EC 2.7.7.75). Catalysed by molybdopterin adenylyltransferase: OI25_2453.
5. Adenylated molybdopterin => Molybdoenzyme molybdenum cofactor. Adenylated molybdopterin + Molybdate <=> Molybdoenzyme molybdenum cofactor + AMP + H2O (R09735, EC 2.10.1.1). Catalysed by molybdopterin molybdotransferase: OI25_2496, OI25_3356.

## Reaction sequence 12
1. IMP => N6-(1,2-Dicarboxyethyl)-AMP. GTP + IMP + L-Aspartate <=> GDP + Orthophosphate + N6-(1,2-Dicarboxyethyl)-AMP (R01135, EC 6.3.4.4). Catalysed by adenylosuccinate synthase: purA (OI25_2902), purA (OI25_5698).
2. N6-(1,2-Dicarboxyethyl)-AMP => AMP. N6-(1,2-Dicarboxyethyl)-AMP <=> Fumarate + AMP (R01083, EC 4.3.2.2). Catalysed by adenylosuccinate lyase: purB (OI25_2045).
3. AMP => ADP. ATP + AMP <=> 2 ADP (R00127, EC 2.7.4.3). Catalysed by adenylate kinase: OI25_1433, adk (OI25_2223).
4. ADP => ATP. ATP + NDP <=> ADP + Nucleoside triphosphate (R00331, EC 2.7.4.6). Catalysed by nucleoside-diphosphate kinase: OI25_2888.

## Reaction sequence 13
1. Octanoyl-[acp] => [Lipoyl-carrier protein E2]-N6-octanoyl-L-lysine. Octanoyl-[acp] + Lipoyl-carrier protein E2 <=> [Lipoyl-carrier protein E2]-N6-octanoyl-L-lysine + Acyl-carrier protein (R12427, EC 2.3.1.181). Catalysed by lipoyl(octanoyl) transferase: lipB (OI25_1199).
2. [Lipoyl-carrier protein E2]-N6-octanoyl-L-lysine => Enzyme N6-(dihydrolipoyl)lysine. [Lipoyl-carrier protein E2]-N6-octanoyl-L-lysine + [Fe-S] cluster scaffold protein carrying a [4Fe-4S]2+ cluster + 2 S-Adenosyl-L-methionine + 2 Reduced [2Fe-2S] ferredoxin + 8 H+ <=> Enzyme N6-(dihydrolipoyl)lysine + [Fe-S] cluster scaffold protein + 2 Hydrogen sulfide + 4 Fe2+ + 2 L-Methionine + 2 5'-Deoxyadenosine + 2 Oxidized [2Fe-2S] ferredoxin (R12423, EC 2.8.1.8). Catalysed by lipoyl synthase: lipA (OI25_1198).
3. From the substrate of step 1: Octanoyl-[acp] => [Glycine cleavage system H]-N6-octanoyl-L-lysine. Octanoyl-[acp] + Glycine cleavage system H <=> [Glycine cleavage system H]-N6-octanoyl-L-lysine + Acyl-carrier protein (R12428, EC 2.3.1.181). Catalysed by lipoyl(octanoyl) transferase: lipB.
4. [Glycine cleavage system H]-N6-octanoyl-L-lysine => Dihydrolipoylprotein. [Glycine cleavage system H]-N6-octanoyl-L-lysine + [Fe-S] cluster scaffold protein carrying a [4Fe-4S]2+ cluster + 2 S-Adenosyl-L-methionine + 2 Reduced [2Fe-2S] ferredoxin + 8 H+ <=> Dihydrolipoylprotein + [Fe-S] cluster scaffold protein + 2 Hydrogen sulfide + 4 Fe2+ + 2 L-Methionine + 2 5'-Deoxyadenosine + 2 Oxidized [2Fe-2S] ferredoxin (R12424, EC 2.8.1.8). Catalysed by lipoyl synthase: lipA.

## Reaction sequence 14
1. L-Glutamate => gamma-L-Glutamyl-L-cysteine. ATP + L-Glutamate + L-Cysteine <=> ADP + Orthophosphate + gamma-L-Glutamyl-L-cysteine (R00894, EC 6.3.2.2). Catalysed by glutamate---cysteine ligase: gshA (OI25_1175), gshA (OI25_1488).
2. gamma-L-Glutamyl-L-cysteine => Glutathione. ATP + gamma-L-Glutamyl-L-cysteine + Glycine <=> ADP + Orthophosphate + Glutathione (R00497, EC 6.3.2.3). Catalysed by glutathione synthase: gshB (OI25_1174).

## Reaction sequence 15 (genes listed for only part of it)
1. Uroporphyrinogen III => Precorrin 2. Reaction R03194 (cobA, OI25_661), as in step 1 of reaction sequence 2.
2. Precorrin 2 => Sirohydrochlorin. Reaction R03947. No gene is listed for this step.
3. Sirohydrochlorin => Cobalt-sirohydrochlorin. Sirohydrochlorin + Cobalt ion <=> Cobalt-sirohydrochlorin + 2 H+ (R05807, EC 4.99.1.3). Catalysed by sirohydrochlorin cobaltochelatase: OI25_749.

The pathway described above: Biosynthesis of cofactors - Paraburkholderia fungorum
KEGG pathway bfn01240
Class: Pathway map
